Path2Models BMID000000140371: Nitrotoluene degradation
Organism: Nostoc punctiforme (strain ATCC 29133 / PCC 73102)
4 reactions and 3 genes.
The model assigns no subsystems; reactions are grouped by the KEGG pathway of their KEGG reaction, so a group may be only a fragment of its pathway. Arrows are two-way because the pipeline did not curate directions.

- 2,4-Diamino-6-nitrotoluene ⇌ 2,4-Diamino-6-hydroxylaminotoluene in the intracellular. R08034 (EC 1.12.7.2, 1.12.99.6, 1.2.7.1, 1.2.7.4, 1.2.99.2, 2.1.1.245), encoded by Npun_F0368 or Npun_F0369.
- H2O + 2-hydroxylamino-4,6-dinitrotoluene + 2 NAD(+) ⇌ 2 H(+) + 2 NADH(2-) + 2,4,6-trinitrotoluene in the intracellular. R08042 (EC 1.-.-.-), encoded by Npun_F6251.
- 2 H(+) + 2 NADH(2-) + 2,4,6-trinitrotoluene ⇌ 4-hydroxylamino-2,6-dinitrotoluene + H2O + 2 NAD(+) in the intracellular. R08017 (EC 1.-.-.-), encoded by Npun_F6251.
- 2 H(+) + 2,4,6-trinitrotoluene + 2 NADPH ⇌ 4-hydroxylamino-2,6-dinitrotoluene + H2O + 2 NADP(+) in the intracellular. R08014 (EC 1.-.-.-, 1.7.1.-), encoded by Npun_F6251.

Genes: Npun_F0368, Npun_F0369, Npun_F6251